gluconeogenesis II (Methanobacterium thermoautotrophicum) in an organism or community that the file does not name
Subsystem of LF82 (PaulineGHG/aucomana), a genome-scale metabolic model of an organism or community that the file does not name. It holds 10 reactions and 21 genes.

- 2-phospho-D-glycerate <-> H2O + phosphoenolpyruvate in the cytosol. enolase, encoded by (LF82_2028) or (LF82_0562) or (LF82_2027).
- phosphoenolpyruvate + hydrogencarbonate -> phosphate + oxaloacetate in the cytosol. Phosphoenolpyruvate carboxylase, encoded by LF82_1696.
- H+ + ADP + phosphoenolpyruvate -> pyruvate + ATP in the cytosol. Pyruvate kinase II, encoded by (LF82_1789) or (LF82_1790).
- H2O + ATP + pyruvate <-> 2 H+ + phosphate + phosphoenolpyruvate + AMP in the cytosol. Phosphoenolpyruvate synthase, encoded by LF82_1709.
- pyruvate + coenzyme A + 2 an oxidized ferredoxin [iron-sulfur] cluster <-> acetyl-CoA + CO2 + 2 a reduced ferredoxin [iron-sulfur] cluster + H+ in the cytosol. pyruvate oxidoreductase, encoded by LF82_2692.
- 2-phospho-D-glycerate <-> 3-phospho-D-glycerate in the cytosol. phosphoglycerate mutase gpmB, encoded by (LF82_0917) or (LF82_0916) or (LF82_3719).
- β-D-fructose 1,6-bisphosphate <-> glycerone phosphate + D-glyceraldehyde 3-phosphate in the cytosol. Fructose-bisphosphate aldolase, encoded by (LF82_0623) or (LF82_0624) or (LF82_566) or (LF82_2895) or (LF82_538).
- D-glyceraldehyde 3-phosphate <-> glycerone phosphate in the cytosol. Triosephosphate isomerase, encoded by LF82_2292.
- D-glucopyranose 6-phosphate <-> β-D-fructofuranose 6-phosphate in the cytosol. glucose-6-phosphate isomerase, encoded by LF82_1629.
- hydrogencarbonate + H+ <-> H2O + CO2 in the cytosol. Carbonic anhydrase 2, encoded by (LF82_0261) or (LF82_0264) or (LF82_2744).

Genes: LF82_2028, LF82_0562, LF82_2027, LF82_0917, LF82_0916, LF82_3719, LF82_0623, LF82_0624, LF82_566, LF82_2895, LF82_538, LF82_1696, LF82_1789, LF82_1790, LF82_1709, LF82_1629, LF82_2692, LF82_0261, LF82_0264, LF82_2744, LF82_2292